Model Exported from COBRA Toolbox (emilpaulitz/PCM): HCN detoxification
Organism: Arabidopsis thaliana
3 reactions and 6 genes.

reaction | equation | compartment | EC | gene rule | PMID
R03524: L-cysteine hydrogen-sulfide-lyase (adding HCN) | Cysteine + Hydrogen cyanide ⇌ H+, proton + Hydrosulfide + 3-Cyano-L-alanine | chloroplast | 4.4.1.9 | Potri.002G160800 or Potri.014G086300 | -
R01267: L-asparagine hydro-lyase (3-cyanoalanine-forming) | H2O, water + 3-Cyano-L-alanine → L-Asparagine | chloroplast | 3.5.5.4, 4.2.1.65 | Potri.004G199600 or Potri.006G207700 or Potri.009G161001 or Potri.016G074200 | -
Boundary reactions, chloroplast, both ways: Hydrogen cyanide.

Genes: Potri.002G160800, Potri.014G086300, Potri.004G199600, Potri.006G207700, Potri.009G161001, Potri.016G074200